A KEGG organism pathway
Organism: Bacillus thuringiensis YBT-1518 (Prokaryotes > Bacteria > Bacilli > Bacillus)
Projected from a reference pathway through KEGG orthologs, so not all of it need apply to this organism.

Reactions
L-Tyrosine <=> 3-(4-Hydroxyphenyl)pyruvate. L-Tyrosine + 2-Oxoglutarate <=> 3-(4-Hydroxyphenyl)pyruvate + L-Glutamate (R00734, EC 2.6.1.1, 2.6.1.9). Catalysed by aspartate aminotransferase: YBT1518_08760; histidinol-phosphate aminotransferase: YBT1518_08620, YBT1518_16270.
Prephenate => 3-(4-Hydroxyphenyl)pyruvate. Prephenate + NAD+ <=> 3-(4-Hydroxyphenyl)pyruvate + CO2 + NADH + H+ (R01728, EC 1.3.1.12). Catalysed by prephenate dehydrogenase: YBT1518_16265.

This pathway is Novobiocin biosynthesis - Bacillus thuringiensis YBT-1518.
KEGG pathway bthu00401
Class: Metabolism > Biosynthesis of other secondary metabolites
